BC01_49 (blhansen/GEM_method_review): genome-scale metabolic model of an organism or community that the file does not name
File BC01_49.xml in the GitHub repository blhansen/GEM_method_review.

The model has 381 reactions, 382 metabolites and 299 genes. Metabolites by compartment: cytoplasm 163, mitochondrion 78, extracellular space 78, endoplasmic reticulum 51, peroxisome 11, nucleus 1.
The model file names no subsystems; reactions are grouped by the subsystem or pathway that their identifiers have in BiGG, VMH, KEGG or MetaCyc, so a group may be only a fragment of its pathway.

Subsystems (reactions, genes):
- Transport, extracellular: 77, 64
- Exchange/demand reaction: 44, 0
- Exchange and demand reactions: 25, 0
- Reactions with no subsystem: 22, 41
- Transport, Mitochondrial: 14, 7
- Transport, Endoplasmic Reticular: 13, 0
- Transport: 13, 17
- Cholesterol metabolism: 12, 10
- ANDROGEN AND ESTROGEN SYNTHESIS AND METABOLISM: 12, 5
- EICOSANOID METABOLISM: 12, 5
- Nucleotide Salvage Pathway: 11, 20
- Alternate Carbon Metabolism: 7, 28
- Glycolysis / Gluconeogenesis: 7, 25
- Fatty acid oxidation: 7, 7
- Nucleotides: 5, 6
- Cofactor and Prosthetic Group Biosynthesis: 5, 4
- Folate Metabolism: 5, 5
- Glycerophospholipid metabolism: 4, 13
- Sphingolipid metabolism: 4, 7
- Pentose phosphate pathway: 4, 5
- Fructose and mannose metabolism: 4, 4
- Bile acid synthesis: 4, 4
- Transport, Peroxisomal: 4, 0
- Starch and sucrose metabolism: 3, 9
- Carnitine shuttle: 3, 5
- Methionine and cysteine metabolism: 3, 7
- Citric Acid Cycle: 3, 7
- Squalene and cholesterol synthesis: 3, 3
- Propanoate metabolism: 2, 7
- Purine and Pyrimidine Biosynthesis: 2, 1
- Glycine, serine and threonine metabolism: 2, 3
- Methylglyoxal Metabolism: 2, 3
- Pyruvate metabolism: 2, 6
- Cysteine Metabolism: 2, 2
- R Group Synthesis: 2, 0
- Ascorbate and aldarate metabolism: 2, 3
- Steroid biosynthesis: 2, 2
- Tyrosine metabolism: 2, 1
- Glyoxylate and dicarboxylate metabolism: 2, 7
- NAD Metabolism: 2, 2
- Vitamin D: 2, 0
- VITAMIN A METABOLISM: 2, 7
- Arachidonic acid metabolism: 2, 5
- Secondary transporters: 2, 1
- Glutamate metabolism: 1, 1
- Membrane Lipid Metabolism: 1, 1
- ROS Detoxification: 1, 1
- Tyrosine, Tryptophan, and Phenylalanine Metabolism: 1, 1
- Fatty acid elongation: 1, 1
- Triacylglycerol Synthesis: 1, 2
- Fatty acid activation: 1, 1
- Methane metabolism: 1, 1
- Proline Metabolism: 1, 0
- Bile Acid Biosynthesis: 1, 1
- Arginine and proline metabolism: 1, 1
- Oxidative Phosphorylation: 1, 1
- Redox Metabolism: 1, 2
- Histidine metabolism: 1, 3
- Purine catabolism: 1, 1
- UREA CYCLE: 1, 1
- Tryptophan metabolism: 1, 3
- Pyrimidine synthesis: 1, 1
- Transport, Nuclear: 1, 0